L-proline biosynthesis III in Isoalcanivorax pacificus
Subsystem of Alcanivorax-pacificus (paromita98/RECONSTRUCTION-OF-GENOME-SCALE-METABOLIC-MODEL), a genome-scale metabolic model of Isoalcanivorax pacificus. It holds 8 reactions.

1. L-Ornithine:2-oxo-acid aminotransferase, EC 2.6.1.13
   2-Oxoglutarate + Ornithine <=> L-Glutamate + L-Glutamate5-semialdehyde  (cytosol)
   KEGG R00667; MetaNetX MNXR102220

2. L-glutamate 5-semialdehyde dehydratase (spontaneous)
   L-Glutamate5-semialdehyde => H2O + H+ + 1-Pyrroline-5-carboxylate  (cytosol)
   KEGG R03314; MetaNetX MNXR99897

3. L-Proline:NAD+ 5-oxidoreductase, EC 1.5.1.2
   2 H+ + NADH + 1-Pyrroline-5-carboxylate => NAD + L-Proline  (cytosol)
   KEGG R01248; MetaNetX MNXR102303

4. proline oxidase, EC 1.5.1.2
   L-Proline + Ubiquinone-8 => H+ + 1-Pyrroline-5-carboxylate + Ubiquinol-8  (cytosol)

5. L-Proline:NADP+ 5-oxidoreductase, EC 1.5.1.2
   2 H+ + NADPH + 1-Pyrroline-5-carboxylate => NADP + L-Proline  (cytosol)
   KEGG R01251; MetaNetX MNXR102302

6. L-ornithine:2-oxoglutarate aminotransferase, EC 2.6.1.13
   2-Oxoglutarate + Ornithine => H2O + H+ + L-Glutamate + 3,4-Dihydro-2H-Pyrrole-2-carboxylate  (cytosol)
   KEGG R00668; MetaNetX MNXR106635

7. trans-4-Hydroxy-L-proline:NAD+ 5-oxidoreductase, EC 1.5.1.2
   NAD + trans-4-Hydroxy-L-proline => 2 H+ + NADH + 3-Hydroxy-L-1-pyrroline-5-carboxylate  (cytosol)
   KEGG R03291; MetaNetX MNXR100698

8. trans-4-Hydroxy-L-proline:NADP+ 5-oxidoreductase, EC 1.5.1.2
   NADP + trans-4-Hydroxy-L-proline => 2 H+ + NADPH + 3-Hydroxy-L-1-pyrroline-5-carboxylate  (cytosol)
   KEGG R03293; MetaNetX MNXR100699